De Novo Triacylglycerol Biosynthesis TG(20:0/22:1(13Z)/20:1(11Z)) (PW170761)

Organism: Rattus norvegicus
Category: Metabolic
Propagated by homology from PW020039

Reactions among these elements
1. Dihydroxyacetone phosphate + NADH => Glycerol 3-phosphate + NAD; catalysed by Glycerol-3-phosphate dehydrogenase [NAD(+)], cytoplasmic
2. Eicosanoyl-CoA + Glycerol 3-phosphate => Coenzyme A + LysoPA(20:0/0:0); catalysed by Glycerol-3-phosphate acyltransferase (Gpat2)
3. LysoPA(20:0/0:0) + Erucoyl-CoA => Coenzyme A + PA(20:0/22:1(13Z)); catalysed by 1-Acyl-sn-glycerol-3-phosphate acyltransferase
4. PA(20:0/22:1(13Z)) + Water => DG(20:0/22:1(13Z)/0:0) + Phosphate; catalysed by Phosphatidate phosphatase
5. DG(20:0/22:1(13Z)/0:0) + Gondoyl-CoA => TG(20:0/22:1(13Z)/20:1(11Z)) + Coenzyme A; catalysed by Diacylglycerol O-acyltransferase

Proteins
Glycerol-3-phosphate dehydrogenase [NAD(+)], cytoplasmic (Gpd1, Q5I0F4)

Metabolites
Coenzyme A; DG(20:0/22:1(13Z)/0:0); Dihydroxyacetone phosphate; Eicosanoyl-CoA; Erucoyl-CoA; Glycerol 3-phosphate; Gondoyl-CoA; Hydrogen Ion; LysoPA(20:0/0:0); NAD; NADH; PA(20:0/22:1(13Z)); Phosphate; TG(20:0/22:1(13Z)/20:1(11Z)); Water

Description
A triglyceride (TG, triacylglycerol, TAG, or triacylglyceride) is an ester derived from glycerol and three fatty acids. Triglycerides are the main constituents of body fat in humans and other animals, as well as vegetable fat. They are also present in the blood to enable the bidirectional transference of adipose fat and blood glucose from the liver, and are a major component of human skin oils. (Wikipedia) De novo biosynthesis of triglycerides is also known as the phosphatidic acid pathway, and it is mainly associated with the liver and adipose tissue. All membrane-localized enzymes are coloured dark green in the image. First, dihydroxyacetone phosphate (or glycerone phosphate) from glycolysis is used by the cytosolic enzyme glycerol-3-phosphate dehydrogenase [NAD(+)] to synthesize sn-glycerol 3-phosphate. Second, the mitochondrial outer membrane enzyme glycerol-3-phosphate acyltransferase esterifies an acyl-group to the sn-1 position of sn-glycerol 3-phosphate to form 1-acyl-sn-glycerol 3-phosphate (lysophosphatidic acid or LPA). The next three steps are localized to the endoplasmic reticulum membrane. The enzyme 1-acyl-sn-glycerol-3-phosphate acyltransferase converts LPA into phosphatidic acid (1,2-diacyl-sn-glycerol 3-phosphate) by esterifying an acyl-group to the sn-2 position of the glycerol backbone. Next, magnesium-dependent phosphatidate phosphatase catalyzes the conversion of phosphatidic acid into diacylglycerol. Last, the enzyme diacylglycerol O-acyltransferase synthesizes triacylglycerol from diacylglycerol and a fatty acyl-CoA.